One subsystem of AGORA2 Klebsiella pneumoniae 540 1460, a genome-scale metabolic model of Klebsiella pneumoniae 540 1460, version 2.01: 3 reactions and 5 genes.
Reactions are grouped by the subsystem they have in other AGORA2 strains.

1. 2-Isopentenyl-diphosphate:ATP delta2-isopentenyltransferase
   ATP + Dimethylallyl diphosphate + H+ ⇌ Isopentenyladenosine-5-triphosphate + Diphosphate  (cytoplasm)
   Genes: WP_002918371.1 or J053_RS06350 or J053_RS17785

2. O-Acetyl-L-serine acetate-lyase (adding N6-substituted adenine)
   O-Acetyl-L-serine + trans-Zeatin ⇌ Acetate + H+ + Lupinate  (cytoplasm)
   Genes: WP_002895086.1 or WP_002909064.1

3. 2-Isopentenyl-diphosphate:ADP delta2-isopentenyltransferase
   ADP + Dimethylallyl diphosphate + H+ ⇌ Isopnetenyladenosine-5-diphosphate + Diphosphate  (cytoplasm)
   Genes: J053_RS17785 or WP_002918371.1 or J053_RS06350

Genes: WP_002918371.1, J053_RS06350, J053_RS17785, WP_002895086.1, WP_002909064.1

Subsystem: Zeatin biosynthesis